MJR8396C (wtscott31/megasphaera-mjr8396c-gem): palmitoleate biosynthesis I (from (5Z)-dodec-5-enoate)
Organism: an organism or community that the file does not name
66 reactions and 8 genes.

- H+ + NADH + But-2-enoyl-[acyl-carrier protein] -> NAD + Butyryl-ACP in the cytosol. Butyryl-[acyl-carrier protein]:malonyl-CoA C-acyltransferase(decarboxylating, oxoacyl- and enoyl-reducing) (EC 2.3.1.85, 2.3.1.86), encoded by KQ958143_1_30 or KQ958145_1_43. KEGG R04429; MetaNetX MNXR108883.
- H+ + Butyryl-ACP + Malonyl-acyl-carrierprotein- -> CO2 + 3-Oxohexanoyl-[acp] + ACP in the cytosol. butyryl-[acyl-carrier protein]:malonyl-[acyl-carrier-protein] C-acyltransferase (decarboxylating) (EC 2.3.1.179, 2.3.1.41), encoded by KQ958143_1_30 or KQ958145_1_43 or KQ958155_1_14 or KQ958155_1_19. KEGG R04952; MetaNetX MNXR109245.
- NADP + D-3-Hydroxyhexanoyl-[acp] <-> H+ + NADPH + 3-Oxohexanoyl-[acp] in the cytosol. (3R)-3-Hydroxyhexanoyl-[acyl-carrier-protein]:NADP+ oxidoreductase (EC 1.1.1.100), encoded by KQ958143_1_30 or KQ958145_1_43 or KQ958155_1_17. KEGG R04953; MetaNetX MNXR94952.
- H+ + NADH + (2E)-Dodecenoyl-[acp] -> NAD + Dodecanoyl-ACP in the cytosol. Dodecanoyl-[acyl-carrier protein]:malonyl-CoA C-acyltransferase(decarboxylating, oxoacyl- and enoyl-reducing) (EC 2.3.1.85, 2.3.1.86), encoded by KQ958143_1_30 or KQ958145_1_43. KEGG R04724; MetaNetX MNXR109080.
- H+ + Dodecanoyl-ACP + Malonyl-acyl-carrierprotein- -> CO2 + 3-oxotetradecanoyl-acp + ACP in the cytosol. dodecanoyl-[acyl-carrier-protein]:malonyl-[acyl-carrier-protein] C-acyltransferase (decarboxylating) (EC 2.3.1.179, 2.3.1.41), encoded by KQ958143_1_30 or KQ958145_1_43 or KQ958155_1_14 or KQ958155_1_19. KEGG R04726; MetaNetX MNXR109082.
- NADP + HMA <-> H+ + NADPH + 3-oxotetradecanoyl-acp in the cytosol. (3R)-3-Hydroxytetradecanoyl-[acyl-carrier-protein]:NADP+ oxidoreductase (EC 1.1.1.100), encoded by KQ958143_1_30 or KQ958145_1_43 or KQ958155_1_17. KEGG R04566; MetaNetX MNXR94944.
- H2O + Dodecanoyl-ACP -> H+ + ACP + ddca in the cytosol. Dodecanoyl-[acyl-carrier-protein] hydrolase (EC 3.1.2.21), encoded by KQ958161_1_85 or KQ958206_1_32 or KQ958209_1_20. KEGG R04014; MetaNetX MNXR108591.
- D-3-Hydroxyhexanoyl-[acp] <-> H2O + (2E)-Hexenoyl-[acp] in the cytosol. (3R)-3-Hydroxybutanoyl-[acyl-carrier-protein] hydro-lyase (EC 2.3.1.85, 2.3.1.86), encoded by KQ958143_1_30 or KQ958145_1_43. KEGG R04954; MetaNetX MNXR94887.
- H+ + NADH + (2E)-Hexenoyl-[acp] -> NAD + Hexanoyl-ACP in the cytosol. Hexanoyl-[acyl-carrier protein]:malonyl-CoA C-acyltransferase(decarboxylating, oxoacyl- and enoyl-reducing) (EC 2.3.1.85, 2.3.1.86), encoded by KQ958143_1_30 or KQ958145_1_43. KEGG R04955; MetaNetX MNXR109246.
- H+ + Hexanoyl-ACP + Malonyl-acyl-carrierprotein- -> CO2 + 3-oxooctanoyl-acp + ACP in the cytosol. hexanoyl-[acyl-carrier protein]:malonyl-[acyl-carrier-protein] C-acyltransferase (decarboxylating) (EC 2.3.1.179, 2.3.1.41), encoded by KQ958143_1_30 or KQ958145_1_43 or KQ958155_1_14 or KQ958155_1_19. KEGG R04957; MetaNetX MNXR109248.
- NADP + (R)-3-Hydroxyoctanoyl-[acyl-carrier protein] <-> H+ + NADPH + 3-oxooctanoyl-acp in the cytosol. (3R)-3-Hydroxyoctanoyl-[acyl-carrier-protein]:NADP+ oxidoreductase (EC 1.1.1.100), encoded by KQ958143_1_30 or KQ958145_1_43 or KQ958155_1_17. KEGG R04536; MetaNetX MNXR94953.
- R-3-hydroxypalmitoyl-acyl-carrierprotein- <-> H2O + (2E)-Hexadecenoyl-[acp] in the cytosol. (3R)-3-Hydroxypalmitoyl-[acyl-carrier-protein] hydro-lyase (EC 2.3.1.85, 2.3.1.86), encoded by KQ958143_1_30 or KQ958145_1_43. KEGG R04544; MetaNetX MNXR94881.
- H+ + NADH + (2E)-Hexadecenoyl-[acp] -> NAD + hexadecanoyl-acp in the cytosol. Hexadecanoyl-[acyl-carrier protein]:malonyl-CoA C-acyltransferase(decarboxylating, oxoacyl- and enoyl-reducing) (EC 2.3.1.85, 2.3.1.86), encoded by KQ958143_1_30 or KQ958145_1_43. KEGG R04969; MetaNetX MNXR109258.
- (R)-3-Hydroxyoctanoyl-[acyl-carrier protein] -> H2O + (2E)-Octenoyl-[acp] in the cytosol. (3R)-3-Hydroxybutanoyl-[acyl-carrier-protein] hydro-lyase (EC 2.3.1.85, 2.3.1.86), encoded by KQ958143_1_30 or KQ958145_1_43. KEGG R04537; MetaNetX MNXR94888.
- H+ + NADH + (2E)-Octenoyl-[acp] -> NAD + Octanoyl-ACP in the cytosol. Octanoyl-[acyl-carrier protein]:malonyl-CoA C-acyltransferase(decarboxylating, oxoacyl- and enoyl-reducing) (EC 2.3.1.85, 2.3.1.86), encoded by KQ958143_1_30 or KQ958145_1_43. KEGG R04958; MetaNetX MNXR109249.
- H+ + Octanoyl-ACP + Malonyl-acyl-carrierprotein- -> CO2 + 3-oxodecanoyl-acp + ACP in the cytosol. Octanoyl-[acyl-carrier protein]:malonyl-[acyl-carrier-protein] C-acyltransferase (decarboxylating) (EC 2.3.1.179, 2.3.1.41), encoded by KQ958143_1_30 or KQ958145_1_43 or KQ958155_1_14 or KQ958155_1_19. KEGG R04960; MetaNetX MNXR109251.
- H+ + NADPH + 3-oxodecanoyl-acp -> NADP + (R)-3-Hydroxydecanoyl-[acyl-carrier protein] in the cytosol. (3R)-3-Hydroxydecanoyl-[acyl-carrier-protein]:NADP+ oxidoreductase (EC 1.1.1.100), encoded by KQ958143_1_30 or KQ958145_1_43 or KQ958155_1_17. KEGG R04534; MetaNetX MNXR94941.
- (R)-3-Hydroxydecanoyl-[acyl-carrier protein] <-> H2O + (2E)-Decenoyl-[acp] in the cytosol. (3R)-3-Hydroxybutanoyl-[acyl-carrier-protein] hydro-lyase (EC 2.3.1.85, 2.3.1.86), encoded by KQ958143_1_30 or KQ958145_1_43. KEGG R04535; MetaNetX MNXR94876.
- H+ + NADH + (2E)-Decenoyl-[acp] -> NAD + Decanoyl-ACP in the cytosol. Decanoyl-[acyl-carrier protein]:malonyl-CoA C-acyltransferase(decarboxylating, oxoacyl- and enoyl-reducing) (EC 2.3.1.85, 2.3.1.86), encoded by KQ958143_1_30 or KQ958145_1_43. KEGG R04961; MetaNetX MNXR109252.
- H+ + Decanoyl-ACP + Malonyl-acyl-carrierprotein- -> CO2 + 3-oxododecanoyl-acp + ACP in the cytosol. Decanoyl-[acyl-carrier protein]:malonyl-[acyl-carrier-protein] C-acyltransferase (decarboxylating) (EC 2.3.1.179, 2.3.1.41), encoded by KQ958143_1_30 or KQ958145_1_43 or KQ958155_1_14 or KQ958155_1_19. KEGG R04963; MetaNetX MNXR109254.
- NADP + D-3-Hydroxydodecanoyl-[acp] <-> H+ + NADPH + 3-oxododecanoyl-acp in the cytosol. (3R)-3-Hydroxydodecanoyl-[acyl-carrier-protein]:NADP+ oxidoreductase (EC 1.1.1.100), encoded by KQ958143_1_30 or KQ958145_1_43 or KQ958155_1_17. KEGG R04964; MetaNetX MNXR94942.
- H2O + Decanoyl-ACP -> H+ + ACP + Decanoate in the cytosol. fatty-acyl-ACP hydrolase (EC 3.1.2.14), no gene assigned. KEGG R08158; MetaNetX MNXR111735.
- H2O + Octanoyl-ACP -> H+ + ACP + octanoate in the cytosol. fatty-acyl-ACP hydrolase (EC 3.1.2.14), no gene assigned. KEGG R08157; MetaNetX MNXR111734.
- HMA <-> H2O + (2E)-Tetradecenoyl-[acp] in the cytosol. (3R)-3-Hydroxypalmitoyl-[acyl-carrier-protein] hydro-lyase (EC 2.3.1.85, 2.3.1.86), encoded by KQ958143_1_30 or KQ958145_1_43. KEGG R04568; MetaNetX MNXR94879.
- H+ + NADH + (2E)-Tetradecenoyl-[acp] -> NAD + Myristoyl-ACP in the cytosol. Tetradecanoyl-[acyl-carrier protein]:malonyl-CoA C-acyltransferase(decarboxylating, oxoacyl- and enoyl-reducing) (EC 2.3.1.85, 2.3.1.86), encoded by KQ958143_1_30 or KQ958145_1_43. KEGG R04966; MetaNetX MNXR109255.
- H+ + Myristoyl-ACP + Malonyl-acyl-carrierprotein- -> CO2 + 3-oxohexadecanoyl-acp + ACP in the cytosol. Tetradecanoyl-[acyl-carrier protein]:malonyl-[acyl-carrier-protein] C-acyltransferase (decarboxylating) (EC 2.3.1.179, 2.3.1.41), encoded by KQ958143_1_30 or KQ958145_1_43 or KQ958155_1_14 or KQ958155_1_19. KEGG R04968; MetaNetX MNXR109257.
- NADP + R-3-hydroxypalmitoyl-acyl-carrierprotein- <-> H+ + NADPH + 3-oxohexadecanoyl-acp in the cytosol. (3R)-3-Hydroxypalmitoyl-[acyl-carrier-protein]:NADP+ oxidoreductase (EC 1.1.1.100), encoded by KQ958143_1_30 or KQ958145_1_43 or KQ958155_1_17. KEGG R04543; MetaNetX MNXR94946.
- H2O + Myristoyl-ACP -> H+ + ACP + Myristic acid in the cytosol. fatty-acyl-ACP hydrolase (EC 3.1.2.14), no gene assigned. KEGG R08159; MetaNetX MNXR111736.
- NADP + (R)-3-Hydroxybutanoyl-[acyl-carrier protein] <-> H+ + NADPH + Acetoacetyl-ACP in the cytosol. (3R)-3-Hydroxybutanoyl-[acyl-carrier protein]:NADP+ oxidoreductase (EC 1.1.1.100), encoded by KQ958143_1_30 or KQ958145_1_43 or KQ958155_1_17. KEGG R04533; MetaNetX MNXR94951.
- H+ + Malonyl-acyl-carrierprotein- + Acetyl-ACP -> CO2 + Acetoacetyl-ACP + ACP in the cytosol. Acyl-[acyl-carrier-protein]:malonyl-[acyl-carrier-protein] C-acyltransferase (decarboxylating) (EC 2.3.1.179, 2.3.1.41), encoded by KQ958143_1_30 or KQ958145_1_43 or KQ958155_1_14 or KQ958155_1_19. KEGG R04355; MetaNetX MNXR100912.
- H+ + NADPH + 4-methyl-3-oxo-hexanoyl-ACP <-> NADP + 4-methyl-3-hydroxy-hexanoyl-ACP in the cytosol. 4-methyl-3-oxo-hexanoyl-ACP:NADP+ oxidoreductase (EC 1.1.1.100), encoded by KQ958155_1_17.
- H+ + NADPH + 6-methyl-3-oxo-octanoyl-ACP <-> NADP + 6-methyl-3-hydroxy-octanoyl-ACP in the cytosol. 6-methyl-3-oxo-octanoyl-ACP:NADP+ oxidoreductase (EC 1.1.1.100), encoded by KQ958155_1_17.
- H+ + NADPH + 8-methyl-3-oxo-decanoyl-ACP <-> NADP + 8-methyl-3-hydroxy-decanoyl-ACP in the cytosol. 8-methyl-3-oxo-decanoyl-ACP:NADP+ oxidoreductase (EC 1.1.1.100), encoded by KQ958155_1_17.
- H+ + NADPH + 10-methyl-3-oxo-dodecanoyl-ACP <-> NADP + 10-methyl-3-hydroxy-dodecanoyl-ACP in the cytosol. 10-methyl-3-oxo-dodecanoyl-ACP:NADP+ oxidoreductase (EC 1.1.1.100), encoded by KQ958155_1_17.
- H+ + NADPH + 12-methyl-3-oxo-tetra-decanoyl-ACP <-> NADP + 12-methyl-3-hydroxy-tetra-decanoyl-ACP in the cytosol. 12-methyl-3-oxo-tetra-decanoyl-ACP:NADP+ oxidoreductase (EC 1.1.1.100), encoded by KQ958155_1_17.
- H+ + NADPH + 14-methyl-3-oxo-hexa-decanoyl-ACP <-> NADP + 14-methyl-3-hydroxy-hexa-decanoyl-ACP in the cytosol. 14-methyl-3-oxo-hexa-decanoyl-ACP:NADP+ oxidoreductase (EC 1.1.1.100), encoded by KQ958155_1_17.
- H+ + NADPH + 5-methyl-3-oxo-hexanoyl-ACP <-> NADP + 5-methyl-3-hydroxy-hexanoyl-ACP in the cytosol. 5-methyl-3-oxo-hexanoyl-ACP:NADP+ oxidoreductase (EC 1.1.1.100), encoded by KQ958155_1_17.
- H+ + NADPH + 7-methyl-3-oxo-octanoyl-ACP <-> NADP + 7-methyl-3-hydroxy-octanoyl-ACP in the cytosol. 7-methyl-3-oxo-octanoyl-ACP:NADP+ oxidoreductase (EC 1.1.1.100), encoded by KQ958155_1_17.
- H+ + NADPH + 9-methyl-3-oxo-decanoyl-ACP <-> NADP + 9-methyl-3-hydroxy-decanoyl-ACP in the cytosol. 9-methyl-3-oxo-decanoyl-ACP:NADP+ oxidoreductase (EC 1.1.1.100), encoded by KQ958155_1_17.
- H+ + NADPH + 11-methyl-3-oxo-dodecanoyl-ACP <-> NADP + 11-methyl-3-hydroxy-dodecanoyl-ACP in the cytosol. 11-methyl-3-oxo-dodecanoyl-ACP:NADP+ oxidoreductase (EC 1.1.1.100), encoded by KQ958155_1_17.
- H+ + NADPH + 13-methyl-3-oxo-tetra-decanoyl-ACP <-> NADP + 13-methyl-3-hydroxy-tetra-decanoyl-ACP in the cytosol. 13-methyl-3-oxo-tetra-decanoyl-ACP:NADP+ oxidoreductase (EC 1.1.1.100), encoded by KQ958155_1_17.
- H+ + NADPH + 15-methyl-3-oxo-hexa-decanoyl-ACP <-> NADP + 15-methyl-3-hydroxy-hexa-decanoyl-ACP in the cytosol. 15-methyl-3-oxo-hexa-decanoyl-ACP:NADP+ oxidoreductase (EC 1.1.1.100), encoded by KQ958155_1_17.
- H+ + NADPH + 4-methyl-3-oxo-pentanoyl-ACP <-> NADP + 4-methyl-3-hydroxy-pentanoyl-ACP in the cytosol. 4-methyl-3-oxo-pentanoyl-ACP:NADP+ oxidoreductase (EC 1.1.1.100), encoded by KQ958155_1_17.
- H+ + NADPH + 6-methyl-3-oxo-heptanoyl-ACP <-> NADP + 6-methyl-3-hydroxy-heptanoyl-ACP in the cytosol. 6-methyl-3-oxo-heptanoyl-ACP:NADP+ oxidoreductase (EC 1.1.1.100), encoded by KQ958155_1_17.
- H+ + NADPH + 8-methyl-3-oxo-nonanoyl-ACP <-> NADP + 8-methyl-3-hydroxy-nonanoyl-ACP in the cytosol. 8-methyl-3-oxo-nonanoyl-ACP:NADP+ oxidoreductase (EC 1.1.1.100), encoded by KQ958155_1_17.
- H+ + NADPH + 10-methyl-3-oxo-undecanoyl-ACP <-> NADP + 10-methyl-3-hydroxy-undecanoyl-ACP in the cytosol. 10-methyl-3-oxo-undecanoyl-ACP:NADP+ oxidoreductase (EC 1.1.1.100), encoded by KQ958155_1_17.
- H+ + NADPH + 12-methyl-3-oxo-tridecanoyl-ACP <-> NADP + 12-methyl-3-hydroxy-tridecanoyl-ACP in the cytosol. 12-methyl-3-oxo-tridecanoyl-ACP:NADP+ oxidoreductase (EC 1.1.1.100), encoded by KQ958155_1_17.
- H+ + NADPH + 14-methyl-3-oxo-pentadecanoyl-ACP <-> NADP + 14-methyl-3-hydroxy-pentadecanoyl-ACP in the cytosol. 14-methyl-3-oxo-pentadecanoyl-ACP:NADP+ oxidoreductase (EC 1.1.1.100), encoded by KQ958155_1_17.
- H+ + NADPH + 3-Oxooctodecanoyl-ACP <-> NADP + 3-Hydroxyoctodecanoyl-ACP in the cytosol. 3-Hydroxyoctodecanoyl-ACP:NADP+ oxidoreductase (EC 1.1.1.100), encoded by KQ958155_1_17.
- H+ + Malonyl-acyl-carrierprotein- + cis-dec-3-enoyl-[acyl-carrier protein] -> CO2 + ACP + 3-oxo-cis-dodec-5-enoyl-[acyl-carrier protein] in the cytosol. 3-oxoacyl-[acyl-carrier-protein] synthase (n-C12:1) (EC 2.3.1.179, 2.3.1.41), encoded by KQ958155_1_14.
- H+ + NADPH + 3-oxo-cis-dodec-5-enoyl-[acyl-carrier protein] <-> NADP + (R)-3-hydroxy-cis-dodec-5-enoyl-[acyl-carrier protein] in the cytosol. 3-oxoacyl-[acyl-carrier-protein] reductase (n-C12:1) (EC 1.1.1.100), encoded by KQ958155_1_17.
- H+ + Malonyl-acyl-carrierprotein- + cis-dodec-5-enoyl-[acyl-carrier protein] -> CO2 + ACP + 3-oxo-cis-myristol-7-eoyl-[acyl-carrier protein] in the cytosol. 3-oxoacyl-[acyl-carrier-protein] synthase (n-C14:1) (EC 2.3.1.179, 2.3.1.41), encoded by KQ958155_1_14.
- H+ + NADPH + 3-oxo-cis-myristol-7-eoyl-[acyl-carrier protein] <-> NADP + (R)-3-hydroxy-cis-myristol-7-eoyl-[acyl-carrier protein] in the cytosol. 3-oxoacyl-[acyl-carrier-protein] reductase (n-C14:1) (EC 1.1.1.100), encoded by KQ958155_1_17.
- H+ + Malonyl-acyl-carrierprotein- + Tetradecenoyl-ACP -> CO2 + ACP + 3-oxo-cis-palm-9-eoyl-[acyl-carrier protein] in the cytosol. 3-oxoacyl-[acyl-carrier-protein] synthase (n-C16:1) (EC 2.3.1.179, 2.3.1.41), encoded by KQ958155_1_14.
- H+ + NADPH + 3-oxo-cis-palm-9-eoyl-[acyl-carrier protein] <-> NADP + (R)-3-hydroxy-cis-palm-9-eoyl-[acyl-carrier protein] in the cytosol. 3-oxoacyl-[acyl-carrier-protein] reductase (n-C16:1) (EC 1.1.1.100), encoded by KQ958155_1_17.
- H+ + Malonyl-acyl-carrierprotein- + Palmitoyl-ACP -> CO2 + ACP + 3-Oxooctadecanoyl-[acyl-carrier protein] in the cytosol. 3-oxoacyl-[acyl-carrier-protein] synthase (n-C18:0) (EC 2.3.1.179, 2.3.1.41), encoded by KQ958155_1_14.
- H+ + NADPH + 3-Oxooctadecanoyl-[acyl-carrier protein] <-> NADP + R-3-Hydroxyoctadecanoyl-acyl-carrierprotein- in the cytosol. 3-oxoacyl-[acyl-carrier-protein] reductase (n-C18:0) (EC 1.1.1.100), encoded by KQ958155_1_17.
- H+ + Malonyl-acyl-carrierprotein- + Hexadecenoyl-ACP -> CO2 + ACP + 3-oxo-cis-vacc-11-enoyl-[acyl-carrier protein] in the cytosol. 3-oxoacyl-[acyl-carrier-protein] synthase (n-C18:1) (EC 2.3.1.179, 2.3.1.41), encoded by KQ958155_1_14.
- H+ + NADPH + 3-oxo-cis-vacc-11-enoyl-[acyl-carrier protein] <-> NADP + (R)-3-hydroxy-cis-vacc-11-enoyl-[acyl-carrier protein] in the cytosol. 3-oxoacyl-[acyl-carrier-protein] reductase (n-C18:1) (EC 1.1.1.100), encoded by KQ958155_1_17.
- H2O + Octadecanoyl-ACP -> H+ + ACP + ocdca in the cytosol. fatty-acyl-ACP hydrolase (EC 3.1.2.14), no gene assigned.
- 12 H+ + 8 NADPH + 4 Malonyl-acyl-carrierprotein- + Iso-C6:0 ACP -> 4 H2O + 4 CO2 + 8 NADP + 4 ACP + Iso-C14:0 ACP in the cytosol. b-ketoacyl synthetase (Iso-C14:0) (EC 2.3.1.179, 2.3.1.41), encoded by KQ958155_1_14.
- 12 H+ + 8 NADPH + 4 Malonyl-acyl-carrierprotein- + Iso-C7:0 ACP -> 4 H2O + 4 CO2 + 8 NADP + 4 ACP + iso-C15:0 ACP in the cytosol. b-ketoacyl synthetase (Iso-C15:0) (EC 2.3.1.179, 2.3.1.41), encoded by KQ958155_1_14.
- 15 H+ + 10 NADPH + 5 Malonyl-acyl-carrierprotein- + Fatty Acid (n-C5:0 ACP) -> 5 H2O + 5 CO2 + 10 NADP + 5 ACP + pentadecanoyl-ACP (n-C15:0ACP) in the cytosol. b-ketoacyl synthetase (C15:0) (EC 2.3.1.179, 2.3.1.41), encoded by KQ958155_1_14.
- 15 H+ + 10 NADPH + 5 Malonyl-acyl-carrierprotein- + Iso-C6:0 ACP -> 5 H2O + 5 CO2 + 10 NADP + 5 ACP + Iso-C16:0 ACP in the cytosol. b-ketoacyl synthetase (Iso-C16:0) (EC 2.3.1.179, 2.3.1.41), encoded by KQ958155_1_14.
- 18 H+ + 12 NADPH + 6 Malonyl-acyl-carrierprotein- + Fatty Acid (n-C5:0 ACP) -> 6 H2O + 6 CO2 + 12 NADP + 6 ACP + heptadecanoyl-ACP (n-C17:0ACP) in the cytosol. b-ketoacyl synthetase (C17:0) (EC 2.3.1.179, 2.3.1.41), encoded by KQ958155_1_14.
- H2O + Stearoyl-[acyl-carrier protein] -> H+ + ACP + ocdca in the cytosol. RXN-9548 (EC 3.1.2.14), no gene assigned.

Genes: KQ958143_1_30, KQ958145_1_43, KQ958155_1_17, KQ958155_1_14, KQ958155_1_19, KQ958161_1_85, KQ958206_1_32, KQ958209_1_20